# Cardiolipin Biosynthesis CL(i-13:0/i-14:0/i-15:0/i-21:0) (SMP0057716, PW058641)

Organism: Homo sapiens
Category: Disease

## Reactions and transport
1. NADH + Dihydroxyacetone phosphate + Hydrogen Ion => NAD + Glycerol 3-phosphate; catalyst: Glycerol-3-phosphate dehydrogenase [NAD(+)], cytoplasmic (GPD1)
2. Isotridecanoyl-CoA + Glycerol 3-phosphate => Coenzyme A + LPA(i-13:0/0:0); catalyst: Glycerol-3-phosphate acyltransferase 1, mitochondrial (GPAM)
3. LPA(i-13:0/0:0) + Isotetradecanoyl-CoA => Coenzyme A + PA(i-13:0/i-14:0); catalyst: 1-acyl-sn-glycerol-3-phosphate acyltransferase epsilon (AGPAT5)
4. Cytidine triphosphate + PA(i-13:0/i-14:0) => CDP-DG(i-13:0/i-14:0) + Pyrophosphate; catalyst: Phosphatidate cytidylyltransferase 2 (CDS2); EC 2.7.7.41
5. CDP-DG(i-13:0/i-14:0) + Glycerol 3-phosphate => Cytidine monophosphate + PGP(i-13:0/i-14:0); catalyst: CDP-diacylglycerol--glycerol-3-phosphate 3-phosphatidyltransferase, mitochondrial (PGS1); EC 2.7.8.5
6. Water + PGP(i-13:0/i-14:0) => Phosphate + PG(i-13:0/i-14:0); catalyst: Phosphatidylglycerophosphatase and protein-tyrosine phosphatase 1 (PTPMT1)
7. CDP-DG(i-15:0/i-21:0) + PG(i-13:0/i-14:0) => Cytidine monophosphate + CL(i-13:0/i-14:0/i-15:0/i-21:0); catalyst: Cardiolipin synthase (CRLS1)

## Linked pathways
Glycolysis via Dihydroxyacetone phosphate

## Proteins
Phosphatidate cytidylyltransferase 2 (CDS2, O95674); Cardiolipin synthase (CRLS1, Q9UJA2); CDP-diacylglycerol--glycerol-3-phosphate 3-phosphatidyltransferase, mitochondrial (PGS1, Q32NB8); Glycerol-3-phosphate acyltransferase 1, mitochondrial (GPAM, Q9HCL2); Glycerol-3-phosphate dehydrogenase [NAD(+)], cytoplasmic (GPD1, P21695); Phosphatidylglycerophosphatase and protein-tyrosine phosphatase 1 (PTPMT1, Q8WUK0); 1-acyl-sn-glycerol-3-phosphate acyltransferase epsilon (AGPAT5, Q9NUQ2)

## Metabolites
CDP-DG(i-13:0/i-14:0); CDP-DG(i-15:0/i-21:0); CL(i-13:0/i-14:0/i-15:0/i-21:0); Coenzyme A; Cytidine monophosphate; Cytidine triphosphate; Dihydroxyacetone phosphate; Glycerol 3-phosphate; Hydrogen Ion; Isotetradecanoyl-CoA; Isotridecanoyl-CoA; LPA(i-13:0/0:0); NAD; NADH; PA(i-13:0/i-14:0); PG(i-13:0/i-14:0); PGP(i-13:0/i-14:0); Phosphate; Pyrophosphate; Water

## Description
Cardiolipin (CL) is an important component of the inner mitochondrial membrane where it constitutes about 20% of the total lipid composition. It is essential for the optimal function of numerous enzymes that are involved in mitochondrial energy metabolism. (Wikipedia) Cardiolipin biosynthesis occurs mainly in the mitochondria, but there also exists an alternative synthesis route for CDP-diacylglycerol that takes place in the endoplasmic reticulum. This second route may supplement this pathway. All membrane-localized enzymes are coloured dark green in the image. First, dihydroxyacetone phosphate (or glycerone phosphate) from glycolysis is used by the cytosolic enzyme glycerol-3-phosphate dehydrogenase [NAD(+)] to synthesize sn-glycerol 3-phosphate. Second, the mitochondrial outer membrane enzyme glycerol-3-phosphate acyltransferase esterifies an acyl-group to the sn-1 position of sn-glycerol 3-phosphate to form 1-acyl-sn-glycerol 3-phosphate (lysophosphatidic acid or LPA). Third, the enzyme 1-acyl-sn-glycerol-3-phosphate acyltransferase converts LPA into phosphatidic acid (PA or 1,2-diacyl-sn-glycerol 3-phosphate) by esterifying an acyl-group to the sn-2 position of the glycerol backbone. PA is then transferred to the inner mitochondrial membrane to continue cardiolipin synthesis. Fourth, magnesium-dependent phosphatidate cytidylyltransferase catalyzes the conversion of PA into CDP-diacylglycerol. Fifth, CDP-diacylglycerol--glycerol-3-phosphate 3-phosphatidyltransferase synthesizes phosphatidylglycerophosphate (PGP). Sixth, phosphatidylglycerophosphatase and protein-tyrosine phosphatase dephosphorylates PGP to form phosphatidylglycerol (PG). Last, cardiolipin synthase catalyzes the synthesis of cardiolipin by transferring a phosphatidyl group from a second CDP-diacylglycerol to PG. It requires a divalent metal cation cofactor. Newly synthesized cardiolipins undergo remodeling, a process carried out by the enzyme tafazzin. A mutated tafazzin gene disrupts this post-synthetic remodeling and causes Barth syndrome (BTHS), an X-linked human disease (PMID: 16973164). BTHS patients seem to lack acyl specificity and consequently, many potential cardiolipin species can exist (PMID: 16226238).

## References
PMID 16678169, PMID 21173190, PMID 22409430, PMID 18238778, PMID 16460752, PMID 24549054, PMID 7772607, PMID 14702039, PMID 17974005